One subsystem of SRR9206279.asm1 (Gibbons-Lab/2021_microbiome_course_data), a genome-scale metabolic model of an organism or community that the file does not name: 131 reactions and 87 genes.
The model file names no subsystems; reactions are grouped by the subsystem or pathway that their identifiers have in BiGG, VMH, KEGG or MetaCyc, so a group may be only a fragment of its pathway.

- 3 AMP [extracellular space] + H+ [extracellular space] -> 3 AMP [cytosol] + H+ [cytosol]. 3  AMP transport inout via proton symport, no gene assigned. MetaNetX MNXR94856.
- 3 CMP [extracellular space] + H+ [extracellular space] -> 3 CMP [cytosol] + H+ [cytosol]. 3  CMP transport in via proton symport, no gene assigned. MetaNetX MNXR94860.
- 3 methylbutanoic acid [cytosol] + H+ [cytosol] <-> 3 methylbutanoic acid [extracellular space] + H+ [extracellular space]. 3 methylbutanoic acid transport H symport, no gene assigned.
- 3 UMP [extracellular space] + H+ [extracellular space] -> 3 UMP [cytosol] + H+ [cytosol]. 3  UMP transport in via proton symport, no gene assigned. MetaNetX MNXR94982.
- Trans 4 Hydroxy L proline [extracellular space] <-> Trans 4 Hydroxy L proline [cytosol]. Trans-4-Hydroxy-L-proline transport (transport mechanism unknown - evidence from biolog data), no gene assigned.
- 5-Methylthio-D-ribose [extracellular space] + H+ [extracellular space] -> 5-Methylthio-D-ribose [cytosol] + H+ [cytosol]. 5 Methylthio D ribose transport inout via proton symport, no gene assigned. MetaNetX MNXR95090.
- L Arabinitol [extracellular space] <-> L Arabinitol [cytosol]. L arabinitol transport via passive diffusion, no gene assigned. MetaNetX MNXR95190.
- L-Alanine [extracellular space] + ATP [cytosol] + H2O [cytosol] -> ADP [cytosol] + L-Alanine [cytosol] + H+ [cytosol] + Phosphate [cytosol]. L-alanine transport via ABC system, encoded by k141_19_41 or k141_42_286 or k141_43_50. MetaNetX MNXR95703.
- L-Arabinose [extracellular space] + H+ [extracellular space] -> L-Arabinose [cytosol] + H+ [cytosol]. L-arabinose transport via proton symport, encoded by k141_42_554 or k141_42_633. MetaNetX MNXR95936.
- L-Asparagine [extracellular space] + H+ [extracellular space] -> L-Asparagine [cytosol] + H+ [cytosol]. L asparagine reversible transport via proton symport, encoded by k141_11_82. MetaNetX MNXR96066.
- L-Aspartate [extracellular space] + ATP [cytosol] + H2O [cytosol] -> ADP [cytosol] + L-Aspartate [cytosol] + H+ [cytosol] + Phosphate [cytosol]. L-aspartate transport via ABC system (EC 3.6.3.21), encoded by k141_19_41 or k141_42_286. Rhea 29039, 29040; MetaNetX MNXR96103.
- L-Aspartate [extracellular space] + H+ [extracellular space] -> L-Aspartate [cytosol] + H+ [cytosol]. L aspartate reversible transport via proton symport, encoded by k141_11_82. MetaNetX MNXR96106.
- ATP [cytosol] + Biotin [extracellular space] + H2O [cytosol] -> ADP [cytosol] + Biotin [cytosol] + H+ [cytosol] + Phosphate [cytosol]. Biotin ABC transporter, encoded by k141_13_8.
- ATP [cytosol] + Calcium [cytosol] + H2O [cytosol] -> ADP [cytosol] + Calcium [extracellular space] + H+ [cytosol] + Phosphate [cytosol]. Calcium efflux  via ABC system (EC 3.6.3.8), encoded by k141_16_15. Rhea 18105, 18106; MetaNetX MNXR96435.
- 2 Ferrocytochrome c C42H53FeN8O6S2 [cytosol] + Hydrogen peroxide [periplasm] -> 2 Ferricytochrome c C42H52FeN8O6S2 [cytosol] + 2 H2O [periplasm]. Cytochrome c peroxidase, encoded by k141_14_616.
- ATP [cytosol] + Cadmium [cytosol] + H2O [cytosol] -> ADP [cytosol] + Cadmium [extracellular space] + H+ [cytosol] + Phosphate [cytosol]. Cadmium transport out via ABC system (EC 3.6.3.3, 3.6.3.46), encoded by k141_14_296 or k141_32_168. Rhea 12132, 12133; MetaNetX MNXR96495.
- ATP [cytosol] + Choline [extracellular space] + H2O [cytosol] -> ADP [cytosol] + Choline [cytosol] + H+ [cytosol] + Phosphate [cytosol]. Choline transport via ABC system, encoded by k141_33_39 or (k141_17_128 and k141_33_39). Rhea 38715, 38716; MetaNetX MNXR96691.
- ATP [cytosol] + Choline sulfate [extracellular space] + H2O [cytosol] -> ADP [cytosol] + Choline sulfate [cytosol] + H+ [cytosol] + Phosphate [cytosol]. Choline sulfate transport in via ABC system, encoded by k141_33_39. MetaNetX MNXR96706.
- 4-Cresol [cytosol] -> 4-Cresol [extracellular space]. Cresol transport via diffusion, no gene assigned.
- ATP [cytosol] + L-Cysteine [extracellular space] + H2O [cytosol] -> ADP [cytosol] + L-Cysteine [cytosol] + H+ [cytosol] + Phosphate [cytosol]. L-cysteine transport via ABC system (EC 3.6.3.21), encoded by k141_19_41 or k141_42_286. Rhea 29783, 29784; MetaNetX MNXR97025.
- Chloride [extracellular space] <-> Chloride [cytosol]. Major Facilitator(MFS) TCDB:2.A.1.14.6, encoded by k141_27_33. Rhea 29823, 29824; MetaNetX MNXR96797.
- D-Alanine [extracellular space] + H+ [extracellular space] -> D-Alanine [cytosol] + H+ [cytosol]. D-alanine transport via proton symport, encoded by k141_27_319. Rhea 28903, 28904; MetaNetX MNXR97135.
- Dodecanoate (n-C12:0) [periplasm] + H+ [periplasm] -> Dodecanoate (n-C12:0) [cytosol] + H+ [cytosol]. Dodecanoate transport via proton symport, no gene assigned. MetaNetX MNXR97210.
- 5'-deoxyribose [cytosol] -> 5'-deoxyribose [extracellular space]. 5-Deoxy-D-ribose transport by diffusion, no gene assigned.
- H+ [extracellular space] + D-Serine [extracellular space] -> H+ [cytosol] + D-Serine [cytosol]. D-serine transport via proton symport, encoded by k141_27_319. MetaNetX MNXR97798.
- 1-deoxy-D-xylulose [extracellular space] <-> 1-deoxy-D-xylulose [periplasm]. 1-deoxy-d-xyluose transport, no gene assigned. Rhea 28446, 28447; MetaNetX MNXR97833.
- ATP [cytosol] + Fe2+ [extracellular space] + H2O [cytosol] -> ADP [cytosol] + Fe2+ [cytosol] + H+ [cytosol] + Phosphate [cytosol]. Iron (II) transport via ABC system, encoded by k141_14_488 or k141_32_104 or (k141_14_488 and k141_32_236). MetaNetX MNXR99504.
- ATP [cytosol] + Iron (Fe3+) [extracellular space] + H2O [cytosol] -> ADP [cytosol] + Iron (Fe3+) [cytosol] + H+ [cytosol] + Phosphate [cytosol]. Iron (III) transport via ABC system (EC 3.6.3.30), encoded by k141_14_488 or k141_17_301 or k141_20_91 or k141_32_236 or k141_48_6 or k141_5_12 or k141_7_10 or (k141_14_488 and k141_32_236) or (k141_32_236 and k141_48_6) or (k141_32_236 and k141_7_10). Rhea 12332, 12333; MetaNetX MNXR99525.
- ATP [cytosol] + 2 Citrate [extracellular space] + Iron (Fe3+) [extracellular space] + H2O [cytosol] -> ADP [cytosol] + 2 Citrate [cytosol] + Iron (Fe3+) [cytosol] + H+ [cytosol] + Phosphate [cytosol]. Iron  III  dicitrate transport via ABC system, encoded by k141_14_487 or k141_14_6 or k141_32_236 or k141_48_6 or (k141_14_487 and k141_48_6). MetaNetX MNXR99538.
- D-Fructose [periplasm] + H+ [periplasm] -> D-Fructose [cytosol] + H+ [cytosol]. D-fructose transport in via proton symport (periplasm), encoded by k141_14_611. MetaNetX MNXR99664.
- ATP [cytosol] + Galactomannan(n=4 repeat units mannose, alpha-1,4 man) [extracellular space] + H2O [cytosol] -> ADP [cytosol] + Galactomannan(n=4 repeat units mannose, alpha-1,4 man) [cytosol] + H+ [cytosol] + Phosphate [cytosol]. Galactomannan transport via ABC system, encoded by k141_43_48. MetaNetX MNXR99989.
- ATP [cytosol] + Galactomannan(n=6 repeat units mannose, alpha-1,4 man) [extracellular space] + H2O [cytosol] -> ADP [cytosol] + Galactomannan(n=6 repeat units mannose, alpha-1,4 man) [cytosol] + H+ [cytosol] + Phosphate [cytosol]. Galactomannan transport via ABC system, encoded by k141_43_48. MetaNetX MNXR99994.
- D-Galacturonate [extracellular space] <-> D-Galacturonate [cytosol]. D-Galacturonate transport (transport mechanism unknown - evidence from biolog data), no gene assigned.
- D-Galacturonate [extracellular space] + H+ [extracellular space] -> D-Galacturonate [cytosol] + H+ [cytosol]. D-galacturonate transport via proton symport, reversible, encoded by k141_42_587. MetaNetX MNXR100020.
- D-Galactose [extracellular space] + H+ [extracellular space] -> D-Galactose [cytosol] + H+ [cytosol]. D galactose transport in via proton symport, encoded by k141_23_2 or k141_42_633 or k141_51_5. Rhea 29019, 29020; MetaNetX MNXR100026.
- ATP [cytosol] + Glucomannan (n=4 repeat units, glc beta-1,4 man) [extracellular space] + H2O [cytosol] -> ADP [cytosol] + Glucomannan (n=4 repeat units, glc beta-1,4 man) [cytosol] + H+ [cytosol] + Phosphate [cytosol]. Glucomannan transport via ABC system, encoded by k141_43_48. MetaNetX MNXR100182.
- ATP [cytosol] + Glucomannan (n=6 repeat units, glc beta-1,4 man) [extracellular space] + H2O [cytosol] -> ADP [cytosol] + Glucomannan (n=6 repeat units, glc beta-1,4 man) [cytosol] + H+ [cytosol] + Phosphate [cytosol]. Glucomannan transport via ABC system, encoded by k141_43_48. MetaNetX MNXR100187.
- D-Glucuronate [extracellular space] + H+ [extracellular space] -> D-Glucuronate [cytosol] + H+ [cytosol]. D-glucuronate transport via proton symport, reversible, encoded by k141_42_587. Rhea 28955, 28956; MetaNetX MNXR100234.
- ATP [cytosol] + L-Glutamine [extracellular space] + H2O [cytosol] -> ADP [cytosol] + L-Glutamine [cytosol] + H+ [cytosol] + Phosphate [cytosol]. L-glutamine transport via ABC system (EC 3.6.3.21), encoded by k141_17_128 or k141_19_41 or k141_37_46 or k141_42_286 or k141_43_48. Rhea 29895, 29896; MetaNetX MNXR100258.
- ATP [cytosol] + Beta-1,3/1,4-glucan (Barley, n=6, Glc beta1->3,4 Glc) [extracellular space] + H2O [cytosol] -> ADP [cytosol] + Beta-1,3/1,4-glucan (Barley, n=6, Glc beta1->3,4 Glc) [cytosol] + H+ [cytosol] + Phosphate [cytosol]. Glucan transport via ATP transporter, no gene assigned. MetaNetX MNXR100279.
- ATP [cytosol] + Beta-1,3/1,4-glucan (Barley, n=4, Glc beta1->3,4 Glc) [extracellular space] + H2O [cytosol] -> ADP [cytosol] + Beta-1,3/1,4-glucan (Barley, n=4, Glc beta1->3,4 Glc) [cytosol] + H+ [cytosol] + Phosphate [cytosol]. Glucan transport via ATP transporter, no gene assigned. MetaNetX MNXR100280.
- ATP [cytosol] + L-Glutamate [extracellular space] + H2O [cytosol] -> ADP [cytosol] + L-Glutamate [cytosol] + H+ [cytosol] + Phosphate [cytosol]. L-glutamate transport via ABC system (EC 3.6.3.21), encoded by k141_19_41 or k141_42_190 or k141_42_286. Rhea 29035, 29036; MetaNetX MNXR100299.
- ATP [cytosol] + Glycine betaine [extracellular space] + H2O [cytosol] -> ADP [cytosol] + Glycine betaine [cytosol] + H+ [cytosol] + Phosphate [cytosol]. Glycine betaine transport via ABC system, encoded by k141_33_39 or (k141_17_128 and k141_33_39) or (k141_33_38 and k141_33_39) or (k141_33_37 and k141_33_38 and k141_33_39). Rhea 32783, 32784; MetaNetX MNXR100314.
- ATP [cytosol] + Glycine [periplasm] + H2O [cytosol] -> ADP [cytosol] + Glycine [cytosol] + H+ [cytosol] + Phosphate [cytosol]. Glycine transport via ABC system, encoded by k141_20_91 or k141_42_286. MetaNetX MNXR100367.
- ATP [cytosol] + Reduced glutathione [extracellular space] + H2O [cytosol] -> ADP [cytosol] + Reduced glutathione [cytosol] + H+ [cytosol] + Phosphate [cytosol]. Glutathione transport, encoded by k141_42_286.
- Hydrogen sulfide [cytosol] <-> Hydrogen sulfide [extracellular space]. H2s transport (diffusion), spontaneous (no gene). MetaNetX MNXR100494.
- ATP [cytosol] + H2O [cytosol] + Bicarbonate [extracellular space] -> ADP [cytosol] + H+ [cytosol] + Bicarbonate [cytosol] + Phosphate [cytosol]. Bicarbonate transport via ABC, encoded by k141_37_33. MetaNetX MNXR96227.
- ATP [cytosol] + H2O [cytosol] + Protoheme [extracellular space] -> ADP [cytosol] + H+ [cytosol] + Protoheme [cytosol] + Phosphate [cytosol]. Heme transport via ABC system (EC 3.6.3.41), encoded by k141_32_236 or k141_32_34. Rhea 19261, 19262; MetaNetX MNXR100597.
- ATP [cytosol] + H2O [cytosol] + L-Histidine [extracellular space] -> ADP [cytosol] + H+ [cytosol] + L-Histidine [cytosol] + Phosphate [cytosol]. L-histidine transport via ABC system (EC 3.6.3.21), encoded by k141_19_41 or k141_42_286 or k141_43_48. Rhea 29891, 29892; MetaNetX MNXR100644.
- 4-Amino-5-hydroxymethyl-2-methylpyrimidine [extracellular space] + ATP [cytosol] + H2O [cytosol] -> 4-Amino-5-hydroxymethyl-2-methylpyrimidine [cytosol] + ADP [cytosol] + H+ [cytosol] + Phosphate [cytosol]. Hydroxymethl pyrimidine phosphate ABC transport, encoded by k141_33_26 or k141_37_33.
- Sodium [extracellular space] + Succinate [extracellular space] -> Sodium [cytosol] + Succinate [cytosol]. Na+/succinate symporter, encoded by k141_32_74.
- ATP [cytosol] + H2O [cytosol] + L-Isoleucine [extracellular space] -> ADP [cytosol] + H+ [cytosol] + L-Isoleucine [cytosol] + Phosphate [cytosol]. L-isoleucine transport via ABC system, encoded by k141_19_41 or k141_42_286 or k141_43_50. Rhea 29819, 29820; MetaNetX MNXR100821.
- H+ [extracellular space] + Myo-Inositol [extracellular space] -> H+ [cytosol] + Myo-Inositol [cytosol]. Inositol transport in via proton symport, encoded by k141_42_633. MetaNetX MNXR100841.
- ATP [cytosol] + H2O [cytosol] + Lactose [extracellular space] -> ADP [cytosol] + H+ [cytosol] + Lactose [cytosol] + Phosphate [cytosol]. Lactose transport via ABC system (import), no gene assigned. MetaNetX MNXR101024.
- ATP [cytosol] + H2O [cytosol] + L-Leucine [extracellular space] -> ADP [cytosol] + H+ [cytosol] + L-Leucine [cytosol] + Phosphate [cytosol]. L-leucine transport via ABC system, encoded by k141_19_41 or k141_42_286 or k141_43_50. Rhea 29807, 29808; MetaNetX MNXR101054.
- H+ [extracellular space] + L-Leucine [extracellular space] -> H+ [cytosol] + L-Leucine [cytosol]. L leucine reversible transport via proton symport, encoded by k141_42_393. MetaNetX MNXR101055.
- H+ [extracellular space] + Lipoate [extracellular space] -> H+ [cytosol] + Lipoate [cytosol]. Lipoate transport via proton symport, encoded by k141_37_67.
- ATP [cytosol] + H2O [cytosol] + Laminaribiose [extracellular space] -> ADP [cytosol] + H+ [cytosol] + Laminaribiose [cytosol] + Phosphate [cytosol]. Laminoribiose transport via ABC-transporter, no gene assigned. MetaNetX MNXR101099.
- D-Malate [extracellular space] <-> D-Malate [cytosol]. D-Malate transport (transport mechanism unknown - evidence from biolog data), no gene assigned.
- H+ [extracellular space] + L-Malate [extracellular space] -> H+ [cytosol] + L-Malate [cytosol]. L malate reversible transport via proton symport, encoded by k141_11_82. MetaNetX MNXR101372.
- L-Malate [extracellular space] + Sodium [extracellular space] -> L-Malate [cytosol] + Sodium [cytosol]. Namalate symporter, encoded by k141_32_74. MetaNetX MNXR101368.
- ATP [cytosol] + H2O [cytosol] + Mannotetraose [extracellular space] -> ADP [cytosol] + H+ [cytosol] + Mannotetraose [cytosol] + Phosphate [cytosol]. Mannotetraose transport via ABC transporter, no gene assigned. MetaNetX MNXR101399.
- Melibiose [extracellular space] <-> Melibiose [cytosol]. Melibiose transport (transport mechanism unknown - evidence from biolog data), no gene assigned.
- ATP [cytosol] + H2O [cytosol] + L methionine R oxide [extracellular space] -> ADP [cytosol] + H+ [cytosol] + L methionine R oxide [cytosol] + Phosphate [cytosol]. L methionine R oxide transport via ABC system, encoded by k141_33_39 or k141_42_286. MetaNetX MNXR101487.
- ATP [cytosol] + H2O [cytosol] + L Methionine S oxide [extracellular space] -> ADP [cytosol] + H+ [cytosol] + L Methionine S oxide [cytosol] + Phosphate [cytosol]. L methionine S oxide transport via ABC system, encoded by k141_33_39 or k141_42_286. MetaNetX MNXR101482.
- ATP [cytosol] + H2O [cytosol] + L-Methionine [extracellular space] -> ADP [cytosol] + H+ [cytosol] + L-Methionine [cytosol] + Phosphate [cytosol]. L-methionine transport via ABC system, encoded by k141_17_128 or k141_19_41 or k141_32_17 or k141_33_39 or k141_42_286. Rhea 29779, 29780; MetaNetX MNXR101489.
- Fumarate [extracellular space] + Sodium [extracellular space] -> Fumarate [cytosol] + Sodium [cytosol]. Na+/fumarate symporter, encoded by k141_32_74.
- ATP [cytosol] + H2O [cytosol] + Methanesulfonate [extracellular space] -> ADP [cytosol] + H+ [cytosol] + Methanesulfonate [cytosol] + Phosphate [cytosol]. Methanesulfonate transport via ABC system, encoded by k141_14_253. MetaNetX MNXR101741.
- 4 H+ [cytosol] + Sodium [cytosol] + NADH [cytosol] + Ubiquinone-8 [cytosol] -> 3 H+ [periplasm] + Sodium [periplasm] + NAD+ [cytosol] + Ubiquinol-8 [cytosol]. NADH: quinone oxidoreductas, NQR-type, encoded by k141_14_276 and k141_14_278 and k141_14_279 and k141_14_280. MetaNetX MNXR101878.
- Potassium [periplasm] + Sodium [periplasm] -> Potassium [cytosol] + Sodium [cytosol]. Potassium/sodium symport system (periplasm), encoded by k141_32_213.
- Potassium [extracellular space] <-> Potassium [cytosol]. Potassium transport via uniport (facilitated diffusion), encoded by k141_27_329. Rhea 29463, 29464; MetaNetX MNXR100950.
- Potassium [cytosol] + Sodium [extracellular space] -> Potassium [extracellular space] + Sodium [cytosol]. NAKtr, encoded by k141_32_158. MetaNetX MNXR101907.
- ATP [cytosol] + H2O [cytosol] + Potassium [extracellular space] -> ADP [cytosol] + H+ [cytosol] + Potassium [cytosol] + Phosphate [cytosol]. Potassium ABC transporter (EC 3.6.3.10, 3.6.3.12), encoded by k141_37_107 or k141_42_305 or k141_42_306 or (k141_42_305 and k141_42_306) or (k141_42_305 and k141_42_306 and k141_42_307). Rhea 16777, 16778; MetaNetX MNXR100657.
- 2 H+ [extracellular space] + Sodium [cytosol] -> 2 H+ [cytosol] + Sodium [extracellular space]. Sodium proton antiporter (H:NA is 2), encoded by k141_42_565 or k141_51_9 or (k141_32_111 and k141_51_9). Rhea 29251, 29252; MetaNetX MNXR101915.
- H+ [periplasm] + Octadecenoate (n-C18:1) [periplasm] -> H+ [cytosol] + Octadecenoate (n-C18:1) [cytosol]. Octadecenoate transport via proton symport, no gene assigned. MetaNetX MNXR102143.
- Oxalate [extracellular space] <-> Oxalate [cytosol]. OXAt_1, no gene assigned.
- Pimelate [extracellular space] -> Pimelate [cytosol]. PIMEtr, no gene assigned. MetaNetX MNXR102846.
- ATP [cytosol] + H2O [cytosol] + Phosphate [extracellular space] -> ADP [cytosol] + H+ [cytosol] + 2 Phosphate [cytosol]. Phosphate transport via ABC system (EC 3.6.3.27), encoded by k141_17_18 or k141_17_19 or k141_17_20 or k141_17_21 or (k141_17_18 and k141_17_19) or (k141_17_18 and k141_17_20) or (k141_17_18 and k141_17_19 and k141_17_20) or (k141_17_18 and k141_17_19 and k141_17_21) or (k141_17_18 and k141_17_20 and k141_17_21) or (k141_17_18 and k141_17_19 and k141_17_20 and k141_17_21). Rhea 24440, 24441; MetaNetX MNXR102870.
- 3 Sodium [extracellular space] + Phosphate [extracellular space] -> 3 Sodium [cytosol] + Phosphate [cytosol]. Phosphate transport in/out via three Na+ symporter, encoded by k141_16_18. MetaNetX MNXR102874.
- H2O [cytosol] + Sodium [cytosol] + Diphosphate [cytosol] -> H+ [cytosol] + Sodium [extracellular space] + 2 Phosphate [cytosol]. Inorganic diphosphatase (sodium translocation), encoded by k141_42_50. MetaNetX MNXR103072.
- ATP [cytosol] + H2O [cytosol] + Diphosphate [extracellular space] -> ADP [cytosol] + H+ [cytosol] + Phosphate [cytosol] + Diphosphate [cytosol]. Diphosphate transport in via ABC system, encoded by k141_17_18 and k141_17_20 and k141_17_21. MetaNetX MNXR103111.
- ATP [cytosol] + H2O [cytosol] + L-Proline [extracellular space] -> ADP [cytosol] + H+ [cytosol] + Phosphate [cytosol] + L-Proline [cytosol]. L-proline transport via ABC system, encoded by k141_19_41 or k141_42_286 or (k141_33_38 and k141_33_39) or (k141_33_37 and k141_33_38 and k141_33_39). Rhea 29815, 29816; MetaNetX MNXR103210.
- ATP [cytosol] + H2O [cytosol] + Putrescine [extracellular space] -> ADP [cytosol] + H+ [cytosol] + Phosphate [cytosol] + Putrescine [cytosol]. Putrescine transport via ABC system (EC 3.6.3.31), encoded by k141_5_12 or (k141_5_12 and k141_5_13) or (k141_5_12 and k141_5_14) or (k141_5_12 and k141_5_14 and k141_5_15) or (k141_5_12 and k141_5_13 and k141_5_14 and k141_5_15). Rhea 29995, 29996; MetaNetX MNXR103338.
- Agmatine [periplasm] + Putrescine [cytosol] <-> Agmatine [cytosol] + Putrescine [periplasm]. Agmatine/putrescine antiporter (periplasm), no gene assigned. MetaNetX MNXR95553.
- H+ [extracellular space] + Raffinose [extracellular space] -> H+ [cytosol] + Raffinose [cytosol]. Raffinose transport in via proton symport, no gene assigned. MetaNetX MNXR103416.
- H+ [extracellular space] + Riboflavin C17H20N4O6 [extracellular space] -> H+ [cytosol] + Riboflavin C17H20N4O6 [cytosol]. Riboflavin transport in via proton symport, encoded by k141_13_8. MetaNetX MNXR104030.
- L-Rhamnose [extracellular space] <-> L-Rhamnose [cytosol]. L-Rhamnose transport (transport mechanism unknown - evidence from biolog data), no gene assigned.
- Salicylate [extracellular space] <-> Salicylate [cytosol]. SALCt, no gene assigned.
- ATP [cytosol] + H2O [cytosol] + L-Serine [periplasm] -> ADP [cytosol] + H+ [cytosol] + Phosphate [cytosol] + L-Serine [cytosol]. L-serine transport via ABC system (periplasm), encoded by k141_20_91. MetaNetX MNXR104351.
- ATP [cytosol] + H2O [cytosol] + Iron bound extracellular staphyloferrin A [extracellular space] -> ADP [cytosol] + Fe2+ [cytosol] + H+ [cytosol] + Phosphate [cytosol] + Staphyloferrin A [cytosol]. Siderophore Mediated Iron Acquisition: Staphyloferrin B transport via ABC, encoded by k141_14_488 and k141_32_236.
- ATP [cytosol] + H2O [cytosol] + Staphyloferrin A [cytosol] -> ADP [cytosol] + H+ [cytosol] + Phosphate [cytosol] + Staphyloferrin A [extracellular space]. Siderophore Mediated Iron Acquisition: Staphyloferrin A export, encoded by k141_14_488.
- H+ [extracellular space] + Sulfate [extracellular space] -> H+ [cytosol] + Sulfate [cytosol]. Sulfate transport in via proton symport, encoded by k141_8_71. Rhea 28574, 28575; MetaNetX MNXR104466.
- ATP [cytosol] + H2O [cytosol] + Spermidine [extracellular space] -> ADP [cytosol] + H+ [cytosol] + Phosphate [cytosol] + Spermidine [cytosol]. Spermidine transport via ABC system (EC 3.6.3.31), encoded by k141_5_12 or k141_5_14 or (k141_5_12 and k141_5_13) or (k141_5_12 and k141_5_14) or (k141_5_12 and k141_5_14 and k141_5_15) or (k141_5_12 and k141_5_13 and k141_5_14 and k141_5_15). Rhea 29999, 30000; MetaNetX MNXR104494.
- ATP [cytosol] + H2O [cytosol] + Sulfate [extracellular space] -> ADP [cytosol] + H+ [cytosol] + Phosphate [cytosol] + Sulfate [cytosol]. Sulfate transport via ABC system (EC 3.6.3.25), encoded by k141_14_309 or k141_43_48 or k141_8_71. Rhea 10192, 10193; MetaNetX MNXR104655.
- Sulfur [extracellular space] <-> Sulfur [cytosol]. Sulfur diffusion, spontaneous (no gene). MetaNetX MNXR138845.
- D-tartrate [extracellular space] <-> D-tartrate [cytosol]. D-tartrate transport (transport mechanism unknown - evidence from biolog data), no gene assigned.
- ATP [cytosol] + H2O [cytosol] + Thiamin [extracellular space] -> ADP [cytosol] + H+ [cytosol] + Phosphate [cytosol] + Thiamin [cytosol]. Thiamine transport via ABC system, encoded by k141_33_26 or k141_37_33. MetaNetX MNXR138862.
- Trithionate [extracellular space] -> Trithionate [periplasm]. Trithionate transport, no gene assigned. MetaNetX MNXR104975.
- H+ [extracellular space] + Urate [extracellular space] -> H+ [cytosol] + Urate [cytosol]. Urate permease, encoded by k141_14_444 or k141_27_316. MetaNetX MNXR105146.
- H+ [extracellular space] + Uracil [extracellular space] -> H+ [cytosol] + Uracil [cytosol]. Uracil transport in via proton symport, encoded by k141_14_444 or k141_27_316. Rhea 29239, 29240; MetaNetX MNXR105148.
- ATP [cytosol] + H2O [cytosol] + L-Valine [extracellular space] -> ADP [cytosol] + H+ [cytosol] + Phosphate [cytosol] + L-Valine [cytosol]. L-valine transport via ABC system, encoded by k141_19_41 or k141_42_286 or k141_43_50. Rhea 29803, 29804; MetaNetX MNXR105187.
- H+ [extracellular space] + L-Valine [extracellular space] -> H+ [cytosol] + L-Valine [cytosol]. L valine reversible transport via proton symport, encoded by k141_42_393. MetaNetX MNXR105188.
- H+ [extracellular space] + Xanthine [extracellular space] -> H+ [cytosol] + Xanthine [cytosol]. Xanthine transport in via proton symport, encoded by k141_14_444 or k141_27_316. Rhea 29663, 29664; MetaNetX MNXR105227.
- ATP [cytosol] + H2O [cytosol] + Xylotriose [extracellular space] -> ADP [cytosol] + H+ [cytosol] + Phosphate [cytosol] + Xylotriose [cytosol]. Xylotriose ABC transport, encoded by k141_13_13 and k141_37_33. MetaNetX MNXR105250.
- ATP [cytosol] + H2O [cytosol] + Xylan (4 backbone units, 1 glcur side chain) [extracellular space] -> ADP [cytosol] + H+ [cytosol] + Phosphate [cytosol] + Xylan (4 backbone units, 1 glcur side chain) [cytosol]. Oligo-xylan ABC transport, encoded by k141_13_13 and k141_37_33. MetaNetX MNXR105251.
- ATP [cytosol] + H2O [cytosol] + Xylobiose [extracellular space] -> ADP [cytosol] + H+ [cytosol] + Phosphate [cytosol] + Xylobiose [cytosol]. Xylobiose ABC transport, encoded by k141_13_13 and k141_37_33. MetaNetX MNXR105252.
- ATP [cytosol] + H2O [cytosol] + D-Xylose [extracellular space] -> ADP [cytosol] + H+ [cytosol] + Phosphate [cytosol] + D-Xylose [cytosol]. D-xylose transport via ABC system, encoded by k141_5_104 or (k141_13_13 and k141_37_33). Rhea 29899, 29900; MetaNetX MNXR105268.
- H+ [extracellular space] + D-Xylose [extracellular space] -> H+ [cytosol] + D-Xylose [cytosol]. D-xylose transport in via proton symport, encoded by k141_16_51 or k141_42_633. Rhea 28959, 28960; MetaNetX MNXR105271.
- ATP [cytosol] + H2O [cytosol] + Zinc [extracellular space] -> ADP [cytosol] + H+ [cytosol] + Phosphate [cytosol] + Zinc [cytosol]. Zinc transport via ABC system (EC 3.6.3.5), encoded by k141_14_253 or k141_32_168 or k141_3_29 or (k141_13_8 and k141_42_439) or (k141_14_253 and k141_42_439) or (k141_37_33 and k141_42_439) or (k141_42_439 and k141_7_10). Rhea 29795, 29796; MetaNetX MNXR105281.
- Folate [extracellular space] -> Folate [cytosol]. Facilitated diffusion, encoded by k141_13_8. MetaNetX MNXR105408.
- R Acetoin [extracellular space] + ATP [cytosol] + H2O [cytosol] -> R Acetoin [cytosol] + ADP [cytosol] + H+ [cytosol] + Phosphate [cytosol]. Acetoin transport via ABC system, encoded by k141_32_17 or (k141_13_8 and k141_32_17). MetaNetX MNXR95424.
- R Acetoin [cytosol] + ATP [cytosol] + H2O [cytosol] -> R Acetoin [extracellular space] + ADP [cytosol] + H+ [cytosol] + Phosphate [cytosol]. Acetoin efflux  via ABC system, encoded by k141_13_8 and k141_32_17. MetaNetX MNXR95425.
- Co2+ [cytosol] <-> Co2+ [extracellular space]. Cobalt (Co+2) transport via diffusion (extracellular to cytoplasm), encoded by k141_32_192 or k141_42_52 or k141_8_32. Rhea 28578, 28579; MetaNetX MNXR96821.
- ATP [cytosol] + Co2+ [extracellular space] + H2O [cytosol] -> ADP [cytosol] + Co2+ [cytosol] + H+ [cytosol] + Phosphate [cytosol]. Cobalt transport via ABC system, encoded by k141_13_30 or k141_14_253 or k141_17_301 or k141_20_91. Rhea 32779, 32780; MetaNetX MNXR96862.
- ATP [cytosol] + Copper [extracellular space] + H2O [cytosol] -> ADP [cytosol] + Copper [cytosol] + H+ [cytosol] + Phosphate [cytosol]. Copper transport via ABC system (EC 3.6.3.4), encoded by k141_14_296. Rhea 10376, 10377; MetaNetX MNXR96952.
- ATP [cytosol] + Copper [cytosol] + H2O [cytosol] -> ADP [cytosol] + Copper [extracellular space] + H+ [cytosol] + Phosphate [cytosol]. Copper export via ATPase (EC 3.6.3.4), encoded by k141_14_296. Rhea 10376, 10377; MetaNetX MNXR96950.
- L-Lactate [extracellular space] <-> L-Lactate [cytosol]. LACLt2, encoded by k141_37_56.
- 2 H+ [extracellular space] + L-Lactate [cytosol] + L-Malate [extracellular space] + Sodium [cytosol] -> 2 H+ [cytosol] + L-Lactate [extracellular space] + L-Malate [cytosol] + Sodium [extracellular space]. Malate HNa lactate antiporter, encoded by k141_32_111. MetaNetX MNXR101369.
- ATP [cytosol] + H2O [cytosol] + D-Methionine [extracellular space] -> ADP [cytosol] + H+ [cytosol] + D-Methionine [cytosol] + Phosphate [cytosol]. D-methionine transport via ABC system, encoded by k141_17_128 or k141_32_17 or k141_33_39 or k141_42_286 or (k141_33_38 and k141_43_48). Rhea 29767, 29768; MetaNetX MNXR101472.
- H+ [extracellular space] + D-Methionine [cytosol] -> H+ [cytosol] + D-Methionine [extracellular space]. Methionine antiporter, encoded by k141_5_22.
- ATP [cytosol] + H2O [cytosol] + Magnesium [extracellular space] -> ADP [cytosol] + H+ [cytosol] + Magnesium [cytosol] + Phosphate [cytosol]. Magnesium transport via ABC system (EC 3.6.3.2), encoded by k141_21_47 or k141_42_52. Rhea 10260, 10261; MetaNetX MNXR101505.
- Magnesium [cytosol] <-> Magnesium [extracellular space]. Magnesium transport in/out via permease (no H+), encoded by k141_27_326 or k141_32_192 or k141_42_489 or k141_42_52 or k141_8_32. Rhea 29827, 29828; MetaNetX MNXR101507.
- ATP [cytosol] + H2O [cytosol] + Manganese [extracellular space] -> ADP [cytosol] + H+ [cytosol] + Manganese [cytosol] + Phosphate [cytosol]. Manganese transport via ABC system (EC 3.6.3.35), encoded by k141_17_301 or k141_33_26 or k141_42_439 or k141_7_10 or (k141_14_253 and k141_42_439). Rhea 17365, 17366; MetaNetX MNXR101680.
- 2 H+ [extracellular space] + Manganese [cytosol] -> 2 H+ [cytosol] + Manganese [extracellular space]. Mn2t, encoded by k141_7_149.
- H+ [extracellular space] + Manganese [extracellular space] -> H+ [cytosol] + Manganese [cytosol]. Manganese transport in via proton symport, encoded by k141_7_149. Rhea 29007, 29008; MetaNetX MNXR101681.
- ATP [cytosol] + H2O [cytosol] + Molybdate [extracellular space] -> ADP [cytosol] + H+ [cytosol] + Molybdate [cytosol] + Phosphate [cytosol]. Molybdate transport via ABC system (EC 3.6.3.29), encoded by k141_17_330 or k141_31_31. Rhea 22020, 22021; MetaNetX MNXR101689.
- ATP [cytosol] + H2O [cytosol] + Molybdate [cytosol] -> ADP [cytosol] + H+ [cytosol] + Molybdate [extracellular space] + Phosphate [cytosol]. T06232b (EC 3.6.3.29), encoded by k141_17_330.
- ATP [cytosol] + H2O [cytosol] + Nickel [extracellular space] -> ADP [cytosol] + H+ [cytosol] + Nickel [cytosol] + Phosphate [cytosol]. Nickel transport via ABC system (EC 3.6.3.24), encoded by k141_13_13 or k141_42_286. Rhea 15557, 15558; MetaNetX MNXR101959.
- Nickel [cytosol] <-> Nickel [extracellular space]. Nickel transport in/out via permease(noH+), encoded by k141_32_192. Rhea 29831, 29832; MetaNetX MNXR101958.
- ATP [cytosol] + H2O [cytosol] + D-Ribose [extracellular space] -> ADP [cytosol] + H+ [cytosol] + Phosphate [cytosol] + D-Ribose [cytosol]. D-ribose transport via ABC system (EC 3.6.3.17), encoded by k141_42_31 or k141_5_104. Rhea 29903, 29904; MetaNetX MNXR104034.
- ATP [cytosol] + H2O [cytosol] + D-Ribose [cytosol] -> ADP [cytosol] + H+ [cytosol] + Phosphate [cytosol] + D-Ribose [extracellular space]. D ribose transport out via ABC system, encoded by k141_42_31. Rhea 29903, 29904; MetaNetX MNXR104035.

Subsystem: Transport